One subsystem of AGORA2 Escherichia coli P0302308 3, a genome-scale metabolic model of Escherichia coli P0302308 3, version 2.01: 24 reactions and 20 genes.

reaction | equation | compartment | EC | gene rule | PMID
4-amino-4-deoxychorismate synthase | chorismate + L-glutamine -> 4-amino-4-deoxychorismate + L-glutamate | cytosol | 2.6.1.85 | 1116155.3.2041_22.peg or 1116155.3.3942_21.peg | -
4-aminobenzoate synthase | 4-amino-4-deoxychorismate -> 4-Aminobenzoate + H+ + Pyruvate | cytosol | 4.1.3.38 | 1116155.3.1619.peg | -
dihydropteroate synthase | 2-Amino-4-hydroxy-6-hydroxymethyl-7,8-dihydropteridine + 4-Aminobenzoate -> Dihydropteroate + H2O | cytosol | 2.5.1.15 | ECP03023083_RS19290 | -
dihydrofolate synthase | ATP + Dihydropteroate + L-glutamate -> ADP + 7,8-Dihydrofolate + H+ + phosphate | cytosol | 6.3.2.12 | 1116155.3.2817_11_19.peg | -
dihydrofolate reductase | 7,8-Dihydrofolate + NADP+ <-> Folate + NADPH | cytosol | 1.5.1.3 | ECP03023083_RS11375 or ECP03023083_RS01585 | -
Dihydrofolate Reductase | 7,8-Dihydrofolate + H+ + NADPH <-> NADP+ + 5,6,7,8-Tetrahydrofolate | cytosol | 1.5.1.3 | 1116155.3.300_12.peg | -
TetrahydrofolateL-glutamate gamma-ligase (ADP-forming) | ATP + L-glutamate + 5,6,7,8-Tetrahydrofolate -> ADP + H+ + phosphate + Tetrahydrofolyl-[Glu](2) | cytosol | 6.3.2.17 | 1116155.3.2817_11_19.peg | -
dihydropteroate synthase | 2-Amino-4-hydroxy-6-hydroxymethyl-7,8-dihydropteridine diphosphate + 4-Aminobenzoate -> Dihydropteroate + Diphosphate | cytosol | 2.5.1.15 | 1116155.3.1356.peg or 1116155.3.3829.peg | -
Folylpolyglutamate Synthetase (10Fthf) | 10-Formyltetrahydrofolate + ATP + 4 L-glutamate -> 10-formyltetrahydrofolate-[Glu](5) + ADP + 3 H2O + H+ + phosphate | cytosol | 6.3.2.17 | ECP03023083_RS14290 and ECP03023083_RS14290 | -
alkaline phosphatase (Dihydroneopterin) | 7,8-dihydroneopterin 3-triphosphate(4-) + 3 H2O -> Dihydroneopterin + 2 H+ + 3 phosphate | cytosol | 3.1.3.1 | ECP03023083_RS03585 | -
dihydroneopterin aldolase | Dihydroneopterin -> 2-Amino-4-hydroxy-6-hydroxymethyl-7,8-dihydropteridine + glycolaldehyde | cytosol | 4.1.2.25 | 1116155.3.3699_7.peg | -
2-amino-4-hydroxy-6-hydroxymethyldihydropteridine diphosphokinase | 2-Amino-4-hydroxy-6-hydroxymethyl-7,8-dihydropteridine + ATP -> 2-Amino-4-hydroxy-6-hydroxymethyl-7,8-dihydropteridine diphosphate + AMP + H+ | cytosol | 2.7.6.3 | 1116155.3.418.peg | -
Meso-diaminopimelate D-dehydrogenase | meso-2,6-Diaminoheptanedioate + H2O + NADP+ <-> H+ + L-2-Amino-6-oxopimelate + NADPH + Ammonium | cytosol | 1.4.1.16 | 1116155.3.3396.peg | -
Dihydroneopterin triphosphate pyrophosphatase | 7,8-dihydroneopterin 3-triphosphate(4-) + H2O -> Dihydroneopterin monophosphate + H+ + Diphosphate | cytosol | 3.6.1.- | - | -
Dihydroneopterin monophosphate dephosphorylase | Dihydroneopterin monophosphate + H2O -> Dihydroneopterin + phosphate | cytosol | 3.6.1.- | - | -
5-Formethyltetrahydrofolate Cyclo-Ligase | 5-formyltetrahydrofolate(2-) + ATP -> ADP + 5,10-Methenyltetrahydrofolate + phosphate | cytosol | 6.3.3.2 | ECP03023083_RS17560 | -
Methenyltetrahydrofolate Cyclohydrolase | H2O + 5,10-Methenyltetrahydrofolate <-> 10-Formyltetrahydrofolate + H+ | cytosol | 3.5.4.9 | ECP03023083_RS04335 and ECP03023083_RS04335 | -
formyltetrahydrofolate deformylase | 10-Formyltetrahydrofolate + H2O -> Formate + H+ + 5,6,7,8-Tetrahydrofolate | cytosol | 3.5.1.10 | ECP03023083_RS08905 | -
Methylenetetrahydrofolate Dehydrogenase (NADP) | 5,10-Methylenetetrahydrofolate + NADP+ <-> 5,10-Methenyltetrahydrofolate + NADPH | cytosol | 1.5.1.5 | ECP03023083_RS04335 and ECP03023083_RS04335 | -
methylenetetrahydrofolate reductase NADPH2 | 5-Methyltetrahydrofolate + NADP+ <-> 2 H+ + 5,10-Methylenetetrahydrofolate + NADPH | cytosol | 1.5.1.20 | ECP03023083_RS23490 | -
GTP 7, 8-8, 9-Dihydrolase | GTP + H2O -> Formamidopyrimidine nucleoside triphosphate | cytosol | 3.5.4.16 | ECP03023083_RS13505 | -
Formamidopyrimidine Nucleoside Triphosphate 7, 8-8, 9-Dihydrolase | Formamidopyrimidine nucleoside triphosphate + H2O -> 2,5-Diaminopyrimidine nucleoside triphosphate + Formate + H+ | cytosol | 3.5.4.16 | ECP03023083_RS13505 | -
GTP 7, 8-8, 9-Dihydrolase | 2,5-Diaminopyrimidine nucleoside triphosphate -> 2,5-Diamino-6-(5-triphosphoryl-3,4-trihydroxy-2-oxopentyl)- amino-4-oxopyrimidine | cytosol | 3.5.4.16 | ECP03023083_RS13505 | -
2-Amino-4-Hydroxy-6- (Erythro-1, 2, 3-Trihydroxypropyl) Dihydropteridine Triphosphate 7, 8-8, 9-Dihydrolase | 7,8-dihydroneopterin 3-triphosphate(4-) + H2O -> 2,5-Diamino-6-(5-triphosphoryl-3,4-trihydroxy-2-oxopentyl)- amino-4-oxopyrimidine | cytosol | 3.5.4.16 | ECP03023083_RS13505 | -

Genes: 1116155.3.1619.peg, 1116155.3.2041_22.peg, 1116155.3.3942_21.peg, ECP03023083_RS03585, 1116155.3.3396.peg, ECP03023083_RS11375, ECP03023083_RS01585, 1116155.3.300_12.peg, 1116155.3.2817_11_19.peg, 1116155.3.3699_7.peg, ECP03023083_RS19290, 1116155.3.1356.peg, 1116155.3.3829.peg, ECP03023083_RS14290, ECP03023083_RS17560, ECP03023083_RS08905, 1116155.3.418.peg, ECP03023083_RS23490, ECP03023083_RS04335, ECP03023083_RS13505

Subsystem: Folate metabolism